Pathway: Peptidoglycan biosynthesis - Endosymbiont of Euscepes postfasciatus
KEGG pathway eeu00550
Organism: Endosymbiont of Euscepes postfasciatus (Prokaryotes > Bacteria > other Gammaproteobacteria > unclassified Gammaproteobacteria)
The steps and any description are KEGG's general ones. This genome's genes are matched to them by orthology.
Only part of this genome's gene assignments is listed here.
Class: Metabolism > Glycan biosynthesis and metabolism

Peptidoglycan is a macromolecule made of long aminosugar strands cross-linked by short peptides. It forms the cell wall in bacteria surrounding the cytoplasmic membrane. The glycan strands are typically comprised of repeating N-acetylglucosamine (GlcNAc) and N-acetylmuramic acid (MurNAc) disaccharides. Each MurNAc is linked to a peptide of three to five amino acid residues. Disaccharide subunits are first assembled on the cytoplasmic side of the bacterial membrane on a polyisoprenoid anchor (lipid I and II). Polymerization of disaccharide subunits by transglycosylases and cross-linking of glycan strands by transpeptidases occur on the other side of the membrane. Bacterial cell wall biosynthesis inhibitors form a major class of antibiotics.

Reactions:
  UDP-N-acetyl-alpha-D-glucosamine => UDP-N-acetyl-3-(1-carboxyvinyl)-D-glucosamine. Phosphoenolpyruvate + UDP-N-acetyl-alpha-D-glucosamine <=> UDP-N-acetyl-3-(1-carboxyvinyl)-D-glucosamine + Orthophosphate (R00660, EC 2.5.1.7). Catalysed by UDP-N-acetylglucosamine 1-carboxyvinyltransferase: murA (NAREPO1_00830).
  UDP-N-acetyl-3-(1-carboxyvinyl)-D-glucosamine => UDP-N-acetylmuramate. UDP-N-acetylmuramate + NAD+ <=> UDP-N-acetyl-3-(1-carboxyvinyl)-D-glucosamine + NADH + H+ (R03191, EC 1.3.1.98). Catalysed by UDP-N-acetylmuramate dehydrogenase: murB (NAREPO1_01280).
  UDP-N-acetylmuramate => UDP-N-acetylmuramoyl-L-alanine. ATP + UDP-N-acetylmuramate + L-Alanine <=> ADP + Orthophosphate + UDP-N-acetylmuramoyl-L-alanine (R03193, EC 6.3.2.8). Catalysed by UDP-N-acetylmuramate--alanine ligase: murC (NAREPO1_00160).
  UDP-N-acetylmuramoyl-L-alanine => UDP-N-acetylmuramoyl-L-alanyl-D-glutamate. ATP + UDP-N-acetylmuramoyl-L-alanine + D-Glutamate <=> ADP + Orthophosphate + UDP-N-acetylmuramoyl-L-alanyl-D-glutamate (R02783, EC 6.3.2.9). Catalysed by UDP-N-acetylmuramoylalanine--D-glutamate ligase: murD (NAREPO1_00140).
  UDP-N-acetylmuramoyl-L-alanyl-gamma-D-glutamyl-L-lysine + D-Alanyl-D-alanine => UDPMurNAc(oyl-L-Ala-D-gamma-Glu-L-Lys-D-Ala-D-Ala). ATP + UDP-N-acetylmuramoyl-L-alanyl-gamma-D-glutamyl-L-lysine + D-Alanyl-D-alanine <=> ADP + Orthophosphate + UDPMurNAc(oyl-L-Ala-D-gamma-Glu-L-Lys-D-Ala-D-Ala) (R04573, EC 6.3.2.10). Catalysed by UDP-N-acetylmuramoyl-tripeptide--D-alanyl-D-alanine ligase: murF (NAREPO1_00120).
  UDPMurNAc(oyl-L-Ala-D-gamma-Glu-L-Lys-D-Ala-D-Ala) + di-trans,poly-cis-Undecaprenyl phosphate => MurAc(oyl-L-Ala-D-gamma-Glu-L-Lys-D-Ala-D-Ala)-diphospho-undecaprenol. UDPMurNAc(oyl-L-Ala-D-gamma-Glu-L-Lys-D-Ala-D-Ala) + di-trans,poly-cis-Undecaprenyl phosphate <=> UMP + MurAc(oyl-L-Ala-D-gamma-Glu-L-Lys-D-Ala-D-Ala)-diphospho-undecaprenol (R05629, EC 2.7.8.13). Catalysed by phospho-N-acetylmuramoyl-pentapeptide-transferase: mraY (NAREPO1_00130).
  MurAc(oyl-L-Ala-D-gamma-Glu-L-Lys-D-Ala-D-Ala)-diphospho-undecaprenol => Undecaprenyl-diphospho-N-acetylmuramoyl-(N-acetylglucosamine)-L-alanyl-gamma-D-glutamyl-L-lysyl-D-alanyl-D-alanine. MurAc(oyl-L-Ala-D-gamma-Glu-L-Lys-D-Ala-D-Ala)-diphospho-undecaprenol + UDP-N-acetyl-alpha-D-glucosamine <=> Undecaprenyl-diphospho-N-acetylmuramoyl-(N-acetylglucosamine)-L-alanyl-gamma-D-glutamyl-L-lysyl-D-alanyl-D-alanine + UDP (R05662, EC 2.4.1.227). Catalysed by UDP-N-acetylglucosamine--N-acetylmuramyl-(pentapeptide) pyrophosphoryl-undecaprenol N-acetylglucosamine transferase: murG (NAREPO1_00150).
  UDP-N-acetylmuramoyl-L-alanyl-D-glutamate => UDP-N-acetylmuramoyl-L-alanyl-gamma-D-glutamyl-meso-2,6-diaminopimelate. ATP + UDP-N-acetylmuramoyl-L-alanyl-D-glutamate + meso-2,6-Diaminoheptanedioate <=> ADP + Orthophosphate + UDP-N-acetylmuramoyl-L-alanyl-gamma-D-glutamyl-meso-2,6-diaminopimelate (R02788, EC 6.3.2.13). Catalysed by UDP-N-acetylmuramoyl-L-alanyl-D-glutamate--2,6-diaminopimelate ligase: murE (NAREPO1_00110).
  UDP-N-acetylmuramoyl-L-alanyl-gamma-D-glutamyl-meso-2,6-diaminopimelate + D-Alanyl-D-alanine => UDP-N-acetylmuramoyl-L-alanyl-D-glutamyl-6-carboxy-L-lysyl-D-alanyl-D-alanine. ATP + UDP-N-acetylmuramoyl-L-alanyl-gamma-D-glutamyl-meso-2,6-diaminopimelate + D-Alanyl-D-alanine <=> ADP + Orthophosphate + UDP-N-acetylmuramoyl-L-alanyl-D-glutamyl-6-carboxy-L-lysyl-D-alanyl-D-alanine (R04617, EC 6.3.2.10). Catalysed by UDP-N-acetylmuramoyl-tripeptide--D-alanyl-D-alanine ligase: murF.
  UDP-N-acetylmuramoyl-L-alanyl-D-glutamyl-6-carboxy-L-lysyl-D-alanyl-D-alanine + di-trans,poly-cis-Undecaprenyl phosphate => Undecaprenyl-diphospho-N-acetylmuramoyl-L-alanyl-D-glutamyl-meso-2,6-diaminopimeloyl-D-alanyl-D-alanine. UDP-N-acetylmuramoyl-L-alanyl-D-glutamyl-6-carboxy-L-lysyl-D-alanyl-D-alanine + di-trans,poly-cis-Undecaprenyl phosphate <=> UMP + Undecaprenyl-diphospho-N-acetylmuramoyl-L-alanyl-D-glutamyl-meso-2,6-diaminopimeloyl-D-alanyl-D-alanine (R05630, EC 2.7.8.13). Catalysed by phospho-N-acetylmuramoyl-pentapeptide-transferase: mraY.
  Undecaprenyl-diphospho-N-acetylmuramoyl-L-alanyl-D-glutamyl-meso-2,6-diaminopimeloyl-D-alanyl-D-alanine => Undecaprenyl-diphospho-N-acetylmuramoyl-(N-acetylglucosamine)-L-alanyl-D-glutamyl-meso-2,6-diaminopimeloyl-D-alanyl-D-alanine. Undecaprenyl-diphospho-N-acetylmuramoyl-L-alanyl-D-glutamyl-meso-2,6-diaminopimeloyl-D-alanyl-D-alanine + UDP-N-acetyl-alpha-D-glucosamine <=> Undecaprenyl-diphospho-N-acetylmuramoyl-(N-acetylglucosamine)-L-alanyl-D-glutamyl-meso-2,6-diaminopimeloyl-D-alanyl-D-alanine + UDP (R05032, EC 2.4.1.227). Catalysed by UDP-N-acetylglucosamine--N-acetylmuramyl-(pentapeptide) pyrophosphoryl-undecaprenol N-acetylglucosamine transferase: murG.
  UDP-N-acetyl-3-(1-carboxyvinyl)-D-glucosamine => UDP-N-acetylmuramate. UDP-N-acetylmuramate + NADP+ <=> UDP-N-acetyl-3-(1-carboxyvinyl)-D-glucosamine + NADPH + H+ (R03192, EC 1.3.1.98). Catalysed by UDP-N-acetylmuramate dehydrogenase: murB.
  D-Alanine <=> D-Alanyl-D-alanine. ATP + 2 D-Alanine <=> ADP + Orthophosphate + D-Alanyl-D-alanine (R01150, EC 6.3.2.4). Catalysed by D-alanine-D-alanine ligase: ddl (NAREPO1_02110).
  trans,trans-Farnesyl diphosphate => di-trans,poly-cis-Undecaprenyl diphosphate. trans,trans-Farnesyl diphosphate + 8 Isopentenyl diphosphate <=> di-trans,poly-cis-Undecaprenyl diphosphate + 8 Diphosphate (R06447, EC 2.5.1.31). Catalysed by undecaprenyl diphosphate synthase: uppS (NAREPO1_02210).

Other genes on the map:
  mrcB (NAREPO1_02000): penicillin-binding protein 1B [K05365; EC 2.4.99.28, 3.4.16.4]
  mrdA (NAREPO1_00660): penicillin-binding protein 2 [K05515; EC 3.4.16.4]
  rodA (NAREPO1_00650): peptidoglycan glycosyltransferase [K05837; EC 2.4.99.28]
